One subsystem of Methanosarcina barkeri MS_GCF_000970025.1.seed (wupeng1998/PEAR), a genome-scale metabolic model of Methanosarcina barkeri MS: 3 reactions and 1 gene.
The model file names no subsystems; reactions are grouped by the subsystem or pathway that their identifiers have in BiGG, VMH, KEGG or MetaCyc, so a group may be only a fragment of its pathway.

- ATP + D-Ribulose5-phosphate => ADP + H+ + D-Ribulose 1,5-bisphosphate in the cytosol. ATP:D-ribulose-5-phosphate 1-phosphotransferase (EC 2.7.1.19), no gene assigned.
- H2O + CO2 + D-Ribulose 1,5-bisphosphate <=> 2 H+ + 2 3-Phosphoglycerate in the cytosol. 3-phospho-D-glycerate carboxy-lyase (dimerizing; D-ribulose-1,5-bisphosphate-forming) (EC 4.1.1.39), encoded by rbcL [WP_048120735.1].
- 6-O-phosphonato-beta-D-fructofuranose + Phosphate => H2O + Acetylphosphate + D-Erythrose4-phosphate in the cytosol. D-fructose-6-phosphate D-erythrose-4-phosphate-lyase (adding phosphate, acetyl-phosphate-forming) (EC 4.1.2.22), no gene assigned.

Subsystem: Carbon fixation in photosynthetic organisms